KBase model GCF_001685435.2: Purine metabolism
Organism: Salimicrobium jeotgali
55 reactions and 37 genes.
The model file names no subsystems; reactions are grouped by the subsystem or pathway that their identifiers have in BiGG, VMH, KEGG or MetaCyc, so a group may be only a fragment of its pathway.

1. ATP:AMP phosphotransferase (rxn00097_c0), EC 2.7.4.3
   ATP + AMP + H+ <=> 2 ADP  (cytosol)
   Genes: AAV35_RS13080

2. 1-(5-Phospho-D-ribosyl)-5-amino-4-imidazolecarboxylate carboxy-lyase (rxn02938_c0), EC 4.1.1.21
   H+ + 5'-Phosphoribosyl-4-carboxy-5-aminoimidazole => CO2 + AIR  (cytosol)
   Genes: (AAV35_RS10800 and AAV35_RS10795) or AAV35_RS10795 or AAV35_RS10800

3. 2-(Formamido)-N1-(5-phosphoribosyl)acetamidine cyclo-ligase (ADP-forming) (rxn02937_c0), EC 6.3.3.1
   ATP + 5'-Phosphoribosylformylglycinamidine <=> ADP + Phosphate + H+ + AIR  (cytosol)
   Genes: AAV35_RS10760

4. rxn04457 (rxn04457_c0)
   5-Hydroxy-2-oxo-4-ureido-2,5-dihydro-1H-imidazole-5-carboxylate => CO2 + (R)-Allantoin  (cytosol)

5. 5-phosphoribosylamine:diphosphate phospho-alpha-D-ribosyltransferase (glutamate-amidating) (rxn00790_c0), EC 2.4.2.14
   H2O + L-Glutamine + PRPP => PPi + L-Glutamate + H+ + 5-Phosphoribosylamine  (cytosol)
   Genes: AAV35_RS10765

6. 5-Phospho-D-ribosylamine:glycine ligase (ADP-forming) (rxn02895_c0), EC 6.3.4.13
   ATP + Glycine + 5-Phosphoribosylamine => ADP + Phosphate + H+ + GAR  (cytosol)
   Genes: AAV35_RS10745

7. 10-Formyltetrahydrofolate:5'-phosphoribosylglycinamide formyltransferase (rxn03004_c0), EC 2.1.2.2
   10-Formyltetrahydrofolate + GAR <=> H+ + Tetrahydrofolate + N-Formyl-GAR  (cytosol)
   Genes: AAV35_RS10755

8. 10-Formyltetrahydrofolate:5'-phosphoribosyl-5-amino-4-imidazolecarboxamide formyltransferase (rxn03137_c0), EC 2.1.2.3
   10-Formyltetrahydrofolate + AICAR <=> Tetrahydrofolate + FAICAR  (cytosol)
   Genes: AAV35_RS10750

9. IMP 1,2-hydrolase (decyclizing) (rxn00832_c0), EC 2.1.2.3, 3.5.4.10
   H2O + IMP <=> FAICAR  (cytosol)
   Genes: AAV35_RS10750

10. 5'-Phosphoribosylformylglycinamide:L-glutamine amido-ligase (ADP-forming) (rxn03084_c0), EC 6.3.5.3
   H2O + ATP + L-Glutamine + N-Formyl-GAR => ADP + Phosphate + L-Glutamate + H+ + 5'-Phosphoribosylformylglycinamidine  (cytosol)
   Genes: AAV35_RS10770 and AAV35_RS10775 and AAV35_RS10780

11. ATP:GDP phosphotransferase (rxn00237_c0), EC 2.7.4.6
   ATP + GDP <=> ADP + GTP  (cytosol)
   Genes: AAV35_RS06195

12. Adenosine 5'-monophosphate phosphohydrolase (rxn00132_c0), EC 3.1.3.5
   H2O + AMP => Phosphate + Adenosine  (cytosol)
   Genes: AAV35_RS03115

13. Adenosine ribohydrolase (rxn00927_c0), EC 3.2.2.1, 3.2.2.7, 3.2.2.8
   H2O + Adenosine <=> D-Ribose + Adenine  (cytosol)
   Genes: AAV35_RS00765

14. Xanthosine ribohydrolase (rxn01545_c0), EC 3.2.2.1, 3.2.2.8
   H2O + Xanthosine <=> D-Ribose + XAN  (cytosol)
   Genes: AAV35_RS00765

15. Inosine ribohydrolase (rxn01299_c0), EC 3.2.2.1, 3.2.2.2, 3.2.2.8
   H2O + Inosine <=> D-Ribose + HYXN  (cytosol)
   Genes: AAV35_RS00765

16. Guanosine ribohydrolase (rxn01226_c0), EC 3.2.2.1, 3.2.2.8
   H2O + Guanosine <=> D-Ribose + Guanine  (cytosol)
   Genes: AAV35_RS00765

17. guanosine:phosphate alpha-D-ribosyltransferase (rxn01548_c0), EC 2.4.2.1, 2.4.2.15
   Phosphate + Guanosine <=> Guanine + Ribose 1-phosphate  (cytosol)
   Genes: AAV35_RS04015 and AAV35_RS05995

18. GMP:diphosphate 5-phospho-alpha-D-ribosyltransferase (rxn00915_c0), EC 2.4.2.22, 2.4.2.7, 2.4.2.8
   PRPP + Guanine => PPi + H+ + GMP  (cytosol)
   Genes: AAV35_RS13475

19. inosine-5'-phosphate:NADP+ oxidoreductase (aminating) (rxn00837_c0), EC 1.6.6.8, 1.7.1.7
   NADPH + 2 H+ + GMP => NADP + NH3 + IMP  (cytosol)
   Genes: AAV35_RS02925

20. IMP:L-aspartate ligase (GDP-forming) (rxn00838_c0), EC 6.3.4.4
   GTP + L-Aspartate + IMP => Phosphate + GDP + 2 H+ + Adenylosuccinate  (cytosol)
   Genes: AAV35_RS00210

21. N6-(1,2-dicarboxyethyl)AMP AMP-lyase (fumarate-forming) (rxn00800_c0), EC 4.3.2.2
   Adenylosuccinate <=> AMP + Fumarate  (cytosol)
   Genes: AAV35_RS10790

22. 1-(5'-Phosphoribosyl)-5-amino-4-(N-succinocarboxamide)-imidazole AMP-lyase (rxn03136_c0), EC 4.3.2.2
   SAICAR <=> H+ + Fumarate + AICAR  (cytosol)
   Genes: AAV35_RS10790

23. Inosine 5'-monophosphate phosphohydrolase (rxn00831_c0), EC 3.1.3.5, 3.1.3.99
   H2O + IMP => Phosphate + Inosine  (cytosol)
   Genes: AAV35_RS03115

24. inosine:phosphate alpha-D-ribosyltransferase (rxn01358_c0), EC 2.4.2.1, 2.4.2.15
   Phosphate + Inosine <=> HYXN + Ribose 1-phosphate  (cytosol)
   Genes: AAV35_RS04015 and AAV35_RS05995

25. IMP:diphosphate phospho-D-ribosyltransferase (rxn00836_c0), EC 2.4.2.8
   PRPP + HYXN => PPi + H+ + IMP  (cytosol)
   Genes: AAV35_RS13475

26. IMP:NAD+ oxidoreductase (rxn00834_c0), EC 1.1.1.205
   H2O + NAD + IMP <=> NADH + H+ + XMP  (cytosol)
   Genes: AAV35_RS13825

27. Xanthosine-5'-phosphate:L-glutamine amido-ligase (AMP-forming) (rxn00917_c0), EC 6.3.5.2
   H2O + ATP + L-Glutamine + XMP => PPi + AMP + L-Glutamate + 3 H+ + GMP  (cytosol)
   Genes: AAV35_RS10815

28. Guanosine 5'-monophosphate phosphohydrolase (rxn00913_c0), EC 3.1.3.5
   H2O + GMP => Phosphate + Guanosine  (cytosol)
   Genes: AAV35_RS03115

29. ATP:GMP phosphotransferase (rxn00239_c0), EC 2.7.4.8
   ATP + H+ + GMP <=> ADP + GDP  (cytosol)
   Genes: AAV35_RS07425

30. Xanthosine 5'-phosphate phosphohydrolase (rxn01961_c0), EC 3.1.3.5
   H2O + XMP => Phosphate + Xanthosine  (cytosol)
   Genes: AAV35_RS03115

31. Xanthosine:orthophosphate ribosyltransferase (rxn01649_c0), EC 2.4.2.-, 2.4.2.1
   Phosphate + Xanthosine <=> XAN + Ribose 1-phosphate  (cytosol)
   Genes: AAV35_RS04015 and AAV35_RS05995

32. XMP:pyrophosphate phosphoribosyltransferase (rxn01544_c0), EC 2.4.2.22, 2.4.2.8
   PRPP + XAN => PPi + H+ + XMP  (cytosol)
   Genes: AAV35_RS13475 or AAV35_RS02920

33. Adenosine:phosphate alpha-D-ribosyltransferase (rxn01138_c0), EC 2.4.2.1
   Phosphate + Adenosine <=> Adenine + Ribose 1-phosphate  (cytosol)
   Genes: AAV35_RS04015 and AAV35_RS05995

34. Adenine aminohydrolase (rxn00926_c0), EC 3.5.4.2
   H2O + H+ + Adenine => NH3 + HYXN  (cytosol)
   Genes: AAV35_RS10740

35. Deoxyinosine:orthophosphate ribosyltransferase (rxn01985_c0), EC 2.4.2.1, 2.4.2.4
   Phosphate + Deoxyinosine <=> HYXN + deoxyribose-1-phosphate  (cytosol)
   Genes: AAV35_RS04015 and AAV35_RS05995

36. Deoxyadenosine:orthophosphate ribosyltransferase (rxn01859_c0), EC 2.4.2.1
   Phosphate + Deoxyadenosine <=> Adenine + deoxyribose-1-phosphate  (cytosol)
   Genes: AAV35_RS04015 and AAV35_RS05995

37. AMP:diphosphate phospho-D-ribosyltransferase (rxn00139_c0), EC 2.4.2.7, 2.4.2.8
   PRPP + Adenine => PPi + AMP + H+  (cytosol)
   Genes: AAV35_RS05200

38. Deoxyguanosine:orthophosphate ribosyltransferase (rxn01446_c0), EC 2.4.2.1, 2.4.2.4
   Phosphate + Deoxyguanosine <=> Guanine + deoxyribose-1-phosphate  (cytosol)
   Genes: AAV35_RS04015 and AAV35_RS05995

39. Guanine aminohydrolase (rxn01225_c0), EC 3.5.4.3
   H2O + H+ + Guanine => NH3 + XAN  (cytosol)
   Genes: AAV35_RS04390

40. 1-(5-Phosphoribosyl)-5-amino-4-carboxyimidazole:L-aspartate ligase (ADP-forming) (rxn03147_c0), EC 6.3.2.6
   ATP + L-Aspartate + 5'-Phosphoribosyl-4-carboxy-5-aminoimidazole => ADP + Phosphate + H+ + SAICAR  (cytosol)
   Genes: AAV35_RS10785

41. ATP:IDP phosphotransferase (rxn00515_c0), EC 2.7.4.6
   ATP + IDP <=> ADP + ITP  (cytosol)
   Genes: AAV35_RS06195

42. ADPribose ribophosphohydrolase (rxn00775_c0), EC 3.6.1.-, 3.6.1.13, 3.6.1.21
   H2O + ADPribose => AMP + 2 H+ + ribose-5-phosphate  (cytosol)
   Genes: AAV35_RS05975

43. 2'-Deoxyadenosine 5'-diphosphate:oxidized-thioredoxin 2'-oxidoreductase (rxn05231_c0), EC 1.17.4.1
   ADP + trdrd => H2O + dADP + trdox  (cytosol)
   Genes: AAV35_RS12075 or AAV35_RS12070

44. ATP:dAMP phosphotransferase (rxn01127_c0), EC 2.7.4.11, 2.7.4.3
   ATP + H+ + dAMP <=> ADP + dADP  (cytosol)
   Genes: AAV35_RS13080

45. ATP:dADP phosphotransferase (rxn00839_c0), EC 2.7.4.6
   ATP + dADP <=> ADP + dATP  (cytosol)
   Genes: AAV35_RS06195

46. ATP:GTP 3'-diphosphotransferase (rxn00303_c0), EC 2.7.6.5
   ATP + GTP <=> AMP + 2 H+ + Guanosine 5'-triphosphate,3'-diphosphate  (cytosol)
   Genes: AAV35_RS05205 or AAV35_RS09250

47. ATP diphosphate-lyase (cyclizing; 3',5'-cyclic-AMP-forming) (rxn00065_c0), EC 4.6.1.1
   ATP => PPi + H+ + cAMP  (cytosol)
   Genes: AAV35_RS09255 or AAV35_RS09255

48. 2'-Deoxyguanosine 5'-diphosphate:oxidized-thioredoxin 2'-oxidoreductase (rxn05233_c0), EC 1.17.4.1
   GDP + trdrd => H2O + dGDP + trdox  (cytosol)
   Genes: AAV35_RS12075 or AAV35_RS12070

49. ATP:(d)GMP phosphotransferase (rxn01509_c0), EC 2.7.4.12, 2.7.4.8
   ATP + H+ + dGMP <=> ADP + dGDP  (cytosol)
   Genes: AAV35_RS07425

50. ATP:dGDP phosphotransferase (rxn01353_c0), EC 2.7.4.6
   ATP + dGDP <=> ADP + dGTP  (cytosol)
   Genes: AAV35_RS06195

51. dGTP triphosphohydrolase (rxn01352_c0), EC 3.1.5.1
   H2O + dGTP <=> Deoxyguanosine + Triphosphate  (cytosol)
   Genes: AAV35_RS02120

52. ATP:deoxyguanosine 5'-phosphotransferase (rxn01444_c0), EC 2.7.1.113
   ATP + Deoxyguanosine <=> ADP + H+ + dGMP  (cytosol)
   Genes: AAV35_RS13760 and AAV35_RS13755

53. 2'-Deoxyguanosine 5'-monophosphate phosphohydrolase (rxn01445_c0), EC 3.1.3.5
   H2O + dGMP => Phosphate + Deoxyguanosine  (cytosol)
   Genes: AAV35_RS03115

54. ATP:deoxyadenosine 5'-phosphotransferase (rxn01508_c0), EC 2.7.1.76
   ATP + Deoxyadenosine <=> ADP + H+ + dAMP  (cytosol)
   Genes: AAV35_RS13755 and AAV35_RS13760

55. 2'-Deoxyadenosine 5'-monophosphate phosphohydrolase (rxn01507_c0), EC 3.1.3.5
   H2O + dAMP => Phosphate + Deoxyadenosine  (cytosol)
   Genes: AAV35_RS03115